ecModel (SysBioChalmers/EnzymeConstrained_humanModels): Nitrogen metabolism
Organism: Homo sapiens
30 reactions and 14 genes.

1. (arm) (arm_HMR_5407)
   CO2 + H2O -> pmet_HMR_5407  (extracellular)
   Genes: CA12 or CA2 or CA9 or CA14 or CA6 or CA1 or NAE1 or CA3 or CA4 or CA7 or CA5B or CA5A or CA8 or CA13

2. (No1) (HMR_5407No1)
   pmet_HMR_5407 + 6.6138e-11 prot_O43570 -> carbonate  (extracellular)
   Genes: CA12

3. (reversible) (arm) (arm_HMR_5407_REV)
   carbonate -> pmet_HMR_5407_REV  (extracellular)
   Genes: CA12 or CA2 or CA9 or CA14 or CA6 or CA1 or NAE1 or CA3 or CA4 or CA7 or CA5B or CA5A or CA8 or CA13

4. (reversible) (No1) (HMR_5407_REVNo1)
   6.6138e-11 prot_O43570 + pmet_HMR_5407_REV -> CO2 + H2O  (extracellular)
   Genes: CA12

5. (reversible) (No2) (HMR_5407_REVNo2)
   6.6138e-11 prot_P00918 + pmet_HMR_5407_REV -> CO2 + H2O  (extracellular)
   Genes: CA2

6. (reversible) (No3) (HMR_5407_REVNo3)
   6.6138e-11 prot_Q16790 + pmet_HMR_5407_REV -> CO2 + H2O  (extracellular)
   Genes: CA9

7. (reversible) (No4) (HMR_5407_REVNo4)
   6.6138e-11 prot_Q9ULX7 + pmet_HMR_5407_REV -> CO2 + H2O  (extracellular)
   Genes: CA14

8. (reversible) (No5) (HMR_5407_REVNo5)
   6.6138e-11 prot_P23280 + pmet_HMR_5407_REV -> CO2 + H2O  (extracellular)
   Genes: CA6

9. (reversible) (No6) (HMR_5407_REVNo6)
   6.6138e-11 prot_P00915 + pmet_HMR_5407_REV -> CO2 + H2O  (extracellular)
   Genes: CA1

10. (reversible) (No7) (HMR_5407_REVNo7)
   6.6138e-11 prot_Q13564 + pmet_HMR_5407_REV -> CO2 + H2O  (extracellular)
   Genes: NAE1

11. (reversible) (No8) (HMR_5407_REVNo8)
   6.6138e-11 prot_P07451 + pmet_HMR_5407_REV -> CO2 + H2O  (extracellular)
   Genes: CA3

12. (reversible) (No9) (HMR_5407_REVNo9)
   6.6138e-11 prot_P22748 + pmet_HMR_5407_REV -> CO2 + H2O  (extracellular)
   Genes: CA4

13. (reversible) (No10) (HMR_5407_REVNo10)
   6.6138e-11 prot_P43166 + pmet_HMR_5407_REV -> CO2 + H2O  (extracellular)
   Genes: CA7

14. (reversible) (No11) (HMR_5407_REVNo11)
   6.6138e-11 prot_Q9Y2D0 + pmet_HMR_5407_REV -> CO2 + H2O  (extracellular)
   Genes: CA5B

15. (reversible) (No12) (HMR_5407_REVNo12)
   6.6138e-11 prot_P35218 + pmet_HMR_5407_REV -> CO2 + H2O  (extracellular)
   Genes: CA5A

16. (reversible) (No13) (HMR_5407_REVNo13)
   6.6138e-11 prot_P35219 + pmet_HMR_5407_REV -> CO2 + H2O  (extracellular)
   Genes: CA8

17. (reversible) (No14) (HMR_5407_REVNo14)
   6.6138e-11 prot_Q8N1Q1 + pmet_HMR_5407_REV -> CO2 + H2O  (extracellular)
   Genes: CA13

18. (No2) (HMR_5407No2)
   pmet_HMR_5407 + 6.6138e-11 prot_P00918 -> carbonate  (extracellular)
   Genes: CA2

19. (No3) (HMR_5407No3)
   pmet_HMR_5407 + 6.6138e-11 prot_Q16790 -> carbonate  (extracellular)
   Genes: CA9

20. (No4) (HMR_5407No4)
   pmet_HMR_5407 + 6.6138e-11 prot_Q9ULX7 -> carbonate  (extracellular)
   Genes: CA14

21. (No5) (HMR_5407No5)
   pmet_HMR_5407 + 6.6138e-11 prot_P23280 -> carbonate  (extracellular)
   Genes: CA6

22. (No6) (HMR_5407No6)
   pmet_HMR_5407 + 6.6138e-11 prot_P00915 -> carbonate  (extracellular)
   Genes: CA1

23. (No7) (HMR_5407No7)
   pmet_HMR_5407 + 6.6138e-11 prot_Q13564 -> carbonate  (extracellular)
   Genes: NAE1

24. (No8) (HMR_5407No8)
   pmet_HMR_5407 + 6.6138e-11 prot_P07451 -> carbonate  (extracellular)
   Genes: CA3

25. (No9) (HMR_5407No9)
   pmet_HMR_5407 + 6.6138e-11 prot_P22748 -> carbonate  (extracellular)
   Genes: CA4

26. (No10) (HMR_5407No10)
   pmet_HMR_5407 + 6.6138e-11 prot_P43166 -> carbonate  (extracellular)
   Genes: CA7

27. (No11) (HMR_5407No11)
   6.6138e-11 prot_Q9Y2D0 + pmet_HMR_5407 -> carbonate  (extracellular)
   Genes: CA5B

28. (No12) (HMR_5407No12)
   6.6138e-11 prot_P35218 + pmet_HMR_5407 -> carbonate  (extracellular)
   Genes: CA5A

29. (No13) (HMR_5407No13)
   pmet_HMR_5407 + 6.6138e-11 prot_P35219 -> carbonate  (extracellular)
   Genes: CA8

30. (No14) (HMR_5407No14)
   pmet_HMR_5407 + 6.6138e-11 prot_Q8N1Q1 -> carbonate  (extracellular)
   Genes: CA13

Genes: CA12, CA2, CA9, CA14, CA6, CA1, NAE1, CA3, CA4, CA7, CA5B, CA5A, CA8, CA13